KBase model GCF_000376585.1: Citrate cycle (TCA cycle)
Organism: Wolbachia endosymbiont of Drosophila simulans wNo
10 reactions and 9 genes.
The model file names no subsystems; reactions are grouped by the subsystem or pathway that their identifiers have in BiGG, VMH, KEGG or MetaCyc, so a group may be only a fragment of its pathway.

1. (S)-malate:NAD+ oxidoreductase, EC 1.1.1.299, 1.1.1.37
   NAD + L-Malate ⇌ NADH + Oxaloacetate + H+  (cytosol)
   Genes: WNO_RS03855

2. acetyl-CoA:oxaloacetate C-acetyltransferase (thioester-hydrolysing), EC 2.3.3.1, 2.3.3.16, 2.3.3.3
   H2O + Acetyl-CoA + Oxaloacetate → CoA + H+ + Citrate  (cytosol)
   Genes: WNO_RS03540

3. citrate hydro-lyase (cis-aconitate-forming), EC 4.2.1.3, 4.2.1.4
   Citrate ⇌ H2O + cis-Aconitate  (cytosol)
   Genes: WNO_RS03385

4. isocitrate hydro-lyase (cis-aconitate-forming), EC 4.2.1.3
   Isocitrate ⇌ H2O + cis-Aconitate  (cytosol)
   Genes: WNO_RS03385

5. Succinate:CoA ligase (ADP-forming), EC 6.2.1.5
   ATP + CoA + Succinate ⇌ ADP + Phosphate + Succinyl-CoA  (cytosol)
   Genes: WNO_RS02960 and WNO_RS02955

6. succinyl-CoA:enzyme N6-(dihydrolipoyl)lysine S-succinyltransferase, EC 2.3.1.61
   Succinyl-CoA + Dihydrolipoamide ⇌ CoA + S-Succinyldihydrolipoamide  (cytosol)
   Genes: WNO_RS00485

7. 3-Carboxy-1-hydroxypropyl-ThPP:lipoamde, EC 1.2.4.2
   Lipoamide + 3-Carboxy-1-hydroxypropyl-ThPP ⇌ TPP + S-Succinyldihydrolipoamide  (cytosol)
   Genes: WNO_RS00975

8. 2-Oxoglutarate:Thiamin diphosphate 2-oxidoreductase(decarboxylating, EC 1.2.4.2
   2-Oxoglutarate + TPP + H+ → CO2 + 3-Carboxy-1-hydroxypropyl-ThPP  (cytosol)
   Genes: WNO_RS00975

9. Isocitrate:NAD+ oxidoreductase (decarboxylating), EC 1.1.1.286, 1.1.1.41
   NAD + Isocitrate → NADH + CO2 + 2-Oxoglutarate  (cytosol)
   Genes: WNO_RS01325

10. (S)-malate hydro-lyase (fumarate-forming), EC 4.2.1.2
   L-Malate ⇌ H2O + Fumarate  (cytosol)
   Genes: WNO_RS05860

Genes: WNO_RS00975, WNO_RS00485, WNO_RS03855, WNO_RS02960, WNO_RS02955, WNO_RS01325, WNO_RS05860, WNO_RS03385, WNO_RS03540